KBase model GCF_000165505.1: Nicotinate and nicotinamide metabolism
Organism: Ilyobacter polytropus DSM 2926
13 reactions and 13 genes.
The model file names no subsystems; reactions are grouped by the subsystem or pathway that their identifiers have in BiGG, VMH, KEGG or MetaCyc, so a group may be only a fragment of its pathway.

1. Nicotinamide ribonucleotide phosphohydrolase, EC 3.1.3.5
   H2O + Nicotinamide ribonucleotide => Phosphate + N-Ribosylnicotinamide  (cytosol)
   Genes: ILYOP_RS15020
   KEGG R02323

2. N-Ribosylnicotinamide:orthophosphate ribosyltransferase, EC 2.4.2.1
   Phosphate + N-Ribosylnicotinamide <=> H+ + Nicotinamide + Ribose 1-phosphate  (cytosol)
   Genes: ILYOP_RS02250 and ILYOP_RS07345
   KEGG R02294

3. Nicotinamide amidohydrolase, EC 3.5.1.19, 3.5.1.4
   H2O + Nicotinamide => NH3 + Niacin  (cytosol)
   Genes: ILYOP_RS08965
   KEGG R01268

4. Nicotinate D-ribonucleoside:orthophosphate ribosyltransferase, EC 2.4.2.1
   Phosphate + Nicotinate D-ribonucleoside <=> H+ + Niacin + Ribose 1-phosphate  (cytosol)
   Genes: ILYOP_RS02250 and ILYOP_RS07345
   KEGG R02295

5. Nicotinate D-ribonucleotide:diphosphate phosphoribosyltransferase, EC 2.4.2.11
   PPi + Nicotinate ribonucleotide <=> PRPP + Niacin  (cytosol)
   Genes: ILYOP_RS14370
   KEGG R01724

6. Nicotinate-nucleotide:pyrophosphate phosphoribosyltransferase (carboxylating), EC 2.4.2.19
   H+ + PRPP + Quinolinate => CO2 + PPi + Nicotinate ribonucleotide  (cytosol)
   Genes: ILYOP_RS11890
   KEGG R03348

7. Nicotinate D-ribonucleotide phosphohydrolase, EC 3.1.3.5
   H2O + Nicotinate ribonucleotide => Phosphate + Nicotinate D-ribonucleoside  (cytosol)
   Genes: ILYOP_RS15020
   KEGG R03346

8. ATP:nicotinamide-nucleotide adenylyltransferase, EC 2.7.7.1, 2.7.7.18
   ATP + Nicotinate ribonucleotide <=> PPi + Deamido-NAD  (cytosol)
   Genes: ILYOP_RS05445
   KEGG R03005

9. Deamido-NAD+:L-glutamine amido-ligase (AMP-forming), EC 6.3.5.1
   H2O + ATP + L-Glutamine + Deamido-NAD => NAD + PPi + AMP + L-Glutamate + 2 H+  (cytosol)
   Genes: ILYOP_RS09305
   KEGG R00257

10. deamido-NAD+:ammonia ligase (AMP-forming), EC 6.3.1.5, 6.3.5.1
   ATP + NH3 + Deamido-NAD => NAD + PPi + AMP + 2 H+  (cytosol)
   Genes: ILYOP_RS08590
   KEGG R00189

11. ATP:NAD+ 2'-phosphotransferase, EC 2.7.1.23
   ATP + NAD <=> NADP + ADP + H+  (cytosol)
   Genes: ILYOP_RS07440
   KEGG R00104

12. L-aspartate:oxygen oxidoreductase, EC 1.4.3.16
   O2 + L-Aspartate => H2O2 + H+ + Iminoaspartate  (cytosol)
   Genes: ILYOP_RS13070 and ILYOP_RS11895
   KEGG R00481

13. glycerone phosphate:iminosuccinate alkyltransferase (cyclizing), EC 2.5.1.72
   Glycerone-phosphate + Iminoaspartate => 2 H2O + Phosphate + Quinolinate  (cytosol)
   Genes: ILYOP_RS11900
   KEGG R04292

Genes: ILYOP_RS11900, ILYOP_RS15020, ILYOP_RS09305, ILYOP_RS11890, ILYOP_RS08965, ILYOP_RS05445, ILYOP_RS02250, ILYOP_RS07345, ILYOP_RS14370, ILYOP_RS07440, ILYOP_RS13070, ILYOP_RS11895, ILYOP_RS08590